Peptidoglycan biosynthesis in Secundilactobacillus odoratitofui DSM 19909 = JCM 15043
Subsystem of Lactobacillus odoratitofui DSM 19909 = JCM 15043 (Tjmoutinho/Lactobacillus), a genome-scale metabolic model of Secundilactobacillus odoratitofui DSM 19909 = JCM 15043. It holds 7 reactions and 6 genes.
The model file names no subsystems; reactions are grouped by the subsystem or pathway that their identifiers have in BiGG, VMH, KEGG or MetaCyc, so a group may be only a fragment of its pathway.

- ATP + L-Lysine + UDP-N-acetylmuramoyl-L-alanyl-D-glutamate ⇌ ADP + Phosphate + H+ + UDP-N-acetylmuramoyl-L-alanyl-D-glutamyl-L-lysine in the cytosol. UDP-N-acetylmuramoyl-L-alanyl-D-glutamate:L-lysine gamma-ligase (ADP-forming) (EC 6.3.2.7), encoded by 1423776_._3_._peg_._1170.
- H2O + Bactoprenyl diphosphate → Phosphate + 2 H+ + Undecaprenylphosphate in the cytosol. Undecaprenyl-diphosphate phosphohydrolase (EC 3.6.1.27), encoded by 1423776_._3_._peg_._580.
- Undecaprenylphosphate + UDPMurAc(oyl-L-Ala-D-gamma-Glu-L-Lys-D-Ala-D-Ala) ⇌ UMP + MurAc(oyl-L-Ala-D-gamma-Glu-L-Lys-D-Ala-D-Ala)-diphospho- undecaprenol in the cytosol. UDPMurAc(oyl-L-Ala-D-gamma-Glu-L-Lys-D-Ala-D-Ala):undecaprenyl-phosphate phospho-N-acetylmuramoyl-pentapeptide-transferase (EC 2.7.8.13), encoded by 1423776_._3_._peg_._2498 or 1423776_._3_._peg_._2499.
- Undecaprenylphosphate + UDP-N-acetylmuramoyl-L-alanyl-D-glutamyl-6-carboxy-L-lysyl-D-alanyl- D-alanine ⇌ UMP + Undecaprenyl-diphospho-N-acetylmuramoyl-L-alanyl-D-glutamyl-meso-2-6-diaminopimeloyl-D-alanyl-D-alanine in the cytosol. UDP-N-acetylmuramoyl-L-alanyl-gamma-D-glutamyl-meso-2,6-diaminopimeloyl-D-alanyl-D-alanine:undecaprenyl-phosphate phospho-N-acetylmuramoyl-pentapeptide-transferase (EC 2.7.8.13), encoded by 1423776_._3_._peg_._2498 or 1423776_._3_._peg_._2499.
- UDP-N-acetylglucosamine + Undecaprenyl-diphospho-N-acetylmuramoyl-L-alanyl-D-glutamyl-meso-2-6-diaminopimeloyl-D-alanyl-D-alanine ⇌ UDP + Undecaprenyl-diphospho-N-acetylmuramoyl--N-acetylglucosamine-L-ala-D-glu-meso-2-6-diaminopimeloyl-D-ala-D-ala in the cytosol. UDP-N-acetyl-D-glucosamine:undecaprenyl-diphospho-N-acetylmuramoyl-L-alanyl-gamma-D-glutamyl-meso-2,6-diaminopimeloyl-D-alanyl-D-alanine 4-beta-N-acetylglucosaminlytransferase (EC 2.4.1.227), encoded by 1423776_._3_._peg_._2494.
- UDP-N-acetylglucosamine + MurAc(oyl-L-Ala-D-gamma-Glu-L-Lys-D-Ala-D-Ala)-diphospho- undecaprenol ⇌ UDP + Undecaprenyl-diphospho-N-acetylmuramoyl-(N-acetylglucosamine)-L-alanyl-gamma-D-glutamyl-L-lysyl-D-alanyl-D-alanine in the cytosol. UDP-N-acetyl-D-glucosamine:N-acetyl-alpha-D-muramyl(oyl-L-Ala-gamma-D-Glu-L-Lys-D-Ala-D-Ala)-diphosphoundecaprenol 4-beta-N-acetylglucosaminlytransferase (EC 2.4.1.227), encoded by 1423776_._3_._peg_._2494.
- ATP + NH3 + Undecaprenyl-diphospho-N-acetylmuramoyl-(N-acetylglucosamine)-L-alanyl-gamma-D-glutamyl-L-lysyl-D-alanyl-D-alanine → ADP + Phosphate + H+ + Undecaprenyl-diphospho-N-acetylmuramoyl-(N-acetylglucosamine)-L-alanyl-D-isoglutaminyl-L-lysyl-D-alanyl-D-alanine in the cytosol. Undecaprenyl-diphospho-N-acetylmuramoyl-(N-acetylglucosamine)-L-alanyl-gamma-D-glutamyl-L-lysyl-D-alanyl-D-alanine:ammonia ligase (ADP-forming) (EC 6.3.5.-), encoded by 1423776_._3_._peg_._1178.

Genes: 1423776_._3_._peg_._2494, 1423776_._3_._peg_._2498, 1423776_._3_._peg_._2499, 1423776_._3_._peg_._1170, 1423776_._3_._peg_._1178, 1423776_._3_._peg_._580